One subsystem of Klebsiella_oxytoca_Metacyc (JunGeng/Microbiota-D3), a genome-scale metabolic model of Klebsiella oxytoca: 7 reactions and 6 genes.

1. thymidylate kinase;dTMP kinase, EC 2.7.4.12, 2.7.4.13, 2.7.4.9
   ATP + dTMP -> ADP + dTDP  (system)
   Genes: WP_025106911.1

2. dTDP kinase, EC 2.7.4.6
   ATP + dTDP -> ADP + dTTP  (system)
   Genes: ndk [WP_004114414.1] or WP_004848363.1

3. UDP reductase, EC 1.17.4.1
   Red-Thioredoxin + UDP -> dUDP + Ox-Thioredoxin + H2O  (system)
   Genes: WP_004852757.1

4. dUDP kinase, EC 2.7.4.6
   ATP + dUDP -> ADP + dUTP  (system)
   Genes: ndk [WP_004114414.1]

5. dUTP diphosphatase;dUTP pyrophosphohydrolase;deoxyuridine 5'-triphosphate nucleotidohydrolase;deoxyuridine triphosphatase, EC 3.6.1.23, 3.6.1.9
   dUTP + H2O -> dUMP + diphosphate + H+  (system)
   Genes: WP_009652760.1 or WP_014230231.1

6. CDP reductase, EC 1.17.4.1
   CDP + Red-Thioredoxin -> dCDP + Ox-Thioredoxin + H2O  (system)
   Genes: WP_004852757.1

7. dCDP kinase, EC 2.7.4.6
   ATP + dCDP -> ADP + dCTP  (system)
   Genes: ndk [WP_004114414.1] or WP_004848363.1

Genes: WP_009652760.1, WP_014230231.1, ndk, WP_025106911.1, WP_004848363.1, WP_004852757.1

Subsystem: pyrimidine deoxyribonucleotides de novo biosynthesis III